AGORA2 Salmonella enterica subsp enterica serovar Agona str SH10GFN094: ROS detoxification
Organism: Salmonella enterica subsp enterica serovar Agona str SH10GFN094
3 reactions and 9 genes.

- 2 H+ + 2 superoxide => Hydrogen peroxide + O2 in the cytosol. Superoxide Dismutase (EC 1.15.1.1), encoded by F515_RS28335 or (WP_000007294.1 or F515_RS41400) or F515_RS41445 or WP_000122632.1. KEGG R00275; MetaNetX MNXR104498.
- Hydrogen peroxide + Reduced thioredoxin => 2 H2O + Oxidized thioredoxin in the cytosol. hydrogen peroxide reductase (thioredoxin) (EC 1.11.1.7), encoded by F515_RS28960. MetaNetX MNXR84323.
- 2 Hydrogen peroxide => 2 H2O + O2 in the cytosol. Hydrogen-Peroxide:Hydrogen-Peroxide Oxidoreductase Ec:1.11.1.6, encoded by (F515_RS40855 or WP_000019105.1 or F515_RS37420) or (F515_RS37420 or WP_000019105.1 or F515_RS40855). MetaNetX MNXR1045.